One subsystem of C_reinhardtii_iCre1355_auto (ankueken/network_reduction_by_balanced_complexes), a genome-scale metabolic model of an organism or community that the file does not name: 9 reactions.
The model file names no subsystems; reactions are grouped by the subsystem or pathway that their identifiers have in BiGG, VMH, KEGG or MetaCyc, so a group may be only a fragment of its pathway.

reaction | equation | compartment | EC | gene rule | PMID
GTP 7,8-8,9-dihydrolase (diphosphate-forming) | GTP C10H12N5O14P3 + 3 H2O → 2 5 Diamino 6 hydroxy 4 5 phosphoribosylamino pyrimidine C9H14N5O8P + Formate + 2 H+ + Diphosphate | chloroplast | - | - | -
2,5-Diamino-6-hydroxy-4-(5-phosphoribosylamino)-pyrimidine 2-aminohydrolase | 2 5 Diamino 6 hydroxy 4 5 phosphoribosylamino pyrimidine C9H14N5O8P + H2O → 5-Amino-6-(5'-phosphoribosylamino)uracil + Ammonium | chloroplast | - | - | -
5-amino-6-(5-phosphoribitylamino)uracil:NADP+ 1'-oxidoreductase | 5-Amino-6-(5'-phosphoribosylamino)uracil + H+ + NADPH → 5-Amino-6-(5'-phosphoribitylamino)uracil + NADP+ | chloroplast | 1.1.1.193 | - | -
5-Amino-6-(1-D-ribitylamino)uracil synthase | 5-Amino-6-(5'-phosphoribitylamino)uracil + H2O → 4-(1-D-Ribitylamino)-5-aminouracil + Phosphate | chloroplast | 3.1.3.-, 3.1.3.104 | - | -
6,7-Dimethyl-8-(1-D-ribityl)lumazine:6,7-dimethyl-8-(1-D-ribityl) lumazine 2,3-butanediyltransferase | 4-(1-D-Ribitylamino)-5-aminouracil + 3,4-dihydroxy-2-butanone 4-phosphate → 6,7-Dimethyl-8-(1-D-ribityl)lumazine + H+ + 2 H2O + Phosphate | chloroplast | 2.5.1.78, 2.5.1.9 | - | -
Riboflavin synthase | 2 6,7-Dimethyl-8-(1-D-ribityl)lumazine + H+ → 4-(1-D-Ribitylamino)-5-aminouracil + Riboflavin C17H20N4O6 | chloroplast | 2.5.1.9 | - | -
D-ribulose 5-phosphate formate-lyase | Alpha-D-Ribose 5-phosphate → 3,4-dihydroxy-2-butanone 4-phosphate + Formate + H+ | chloroplast | - | - | -
Dimethylbenzimidazole-riboflavin conversion | 5,6-Dimethylbenzimidazole + H2O + Ammonium + Nicotinate D-ribonucleotide + 3 O2 → 3 Formate + 5 H+ + Phosphate + Riboflavin C17H20N4O6 | cytosol | - | - | -
Dimethylbenzimidazole-riboflavin conversion | 3 Formate + 5 H+ + Phosphate + Riboflavin C17H20N4O6 → 5,6-Dimethylbenzimidazole + H2O + Ammonium + Nicotinate D-ribonucleotide + 3 O2 | cytosol | - | - | -

Subsystem: Riboflavin metabolism